One subsystem of ViNE_precursor (diCenzo-GC/ViNE_Reconstruction), a genome-scale metabolic model of an organism or community that the file does not name: 14 reactions and 14 genes.

1. thioredoxin-disulfide reductase
   Leave_PROTON + Leave_NADPH + Leave_Ox-Thioredoxin -> Leave_NADP + Leave_Red-Thioredoxin  (C)
   Genes: Leave_MtrunA17Chr5g0407541 or Leave_MtrunA17Chr1g0173181

2. thioredoxin-disulfide reductase
   Leave_PROTON + Leave_NADPH + Leave_Ox-Thioredoxin -> Leave_NADP + Leave_Red-Thioredoxin  (H)
   Genes: Leave_MtrunA17Chr1g0173181

3. thioredoxin-disulfide reductase
   Root_PROTON + Root_NADPH + Root_Ox-Thioredoxin -> Root_NADP + Root_Red-Thioredoxin  (C)
   Genes: Root_MtrunA17Chr5g0407541 or Root_MtrunA17Chr1g0173181

4. thioredoxin-disulfide reductase
   Root_PROTON + Root_NADPH + Root_Ox-Thioredoxin -> Root_NADP + Root_Red-Thioredoxin  (H)
   Genes: Root_MtrunA17Chr1g0173181

5. thioredoxin-disulfide reductase
   NoduleI_PROTON + NoduleI_NADPH + NoduleI_Ox-Thioredoxin -> NoduleI_NADP + NoduleI_Red-Thioredoxin  (C)
   Genes: NoduleI_MtrunA17Chr5g0407541 or NoduleI_MtrunA17Chr1g0173181

6. thioredoxin-disulfide reductase
   NoduleI_PROTON + NoduleI_NADPH + NoduleI_Ox-Thioredoxin -> NoduleI_NADP + NoduleI_Red-Thioredoxin  (H)
   Genes: NoduleI_MtrunA17Chr1g0173181

7. thioredoxin-disulfide reductase
   NoduleIId_PROTON + NoduleIId_NADPH + NoduleIId_Ox-Thioredoxin -> NoduleIId_NADP + NoduleIId_Red-Thioredoxin  (C)
   Genes: NoduleIId_MtrunA17Chr5g0407541 or NoduleIId_MtrunA17Chr1g0173181

8. thioredoxin-disulfide reductase
   NoduleIId_PROTON + NoduleIId_NADPH + NoduleIId_Ox-Thioredoxin -> NoduleIId_NADP + NoduleIId_Red-Thioredoxin  (H)
   Genes: NoduleIId_MtrunA17Chr1g0173181

9. thioredoxin-disulfide reductase
   NoduleIIp_PROTON + NoduleIIp_NADPH + NoduleIIp_Ox-Thioredoxin -> NoduleIIp_NADP + NoduleIIp_Red-Thioredoxin  (C)
   Genes: NoduleIIp_MtrunA17Chr5g0407541 or NoduleIIp_MtrunA17Chr1g0173181

10. thioredoxin-disulfide reductase
   NoduleIIp_PROTON + NoduleIIp_NADPH + NoduleIIp_Ox-Thioredoxin -> NoduleIIp_NADP + NoduleIIp_Red-Thioredoxin  (H)
   Genes: NoduleIIp_MtrunA17Chr1g0173181

11. thioredoxin-disulfide reductase
   NoduleIZ_PROTON + NoduleIZ_NADPH + NoduleIZ_Ox-Thioredoxin -> NoduleIZ_NADP + NoduleIZ_Red-Thioredoxin  (C)
   Genes: NoduleIZ_MtrunA17Chr5g0407541 or NoduleIZ_MtrunA17Chr1g0173181

12. thioredoxin-disulfide reductase
   NoduleIZ_PROTON + NoduleIZ_NADPH + NoduleIZ_Ox-Thioredoxin -> NoduleIZ_NADP + NoduleIZ_Red-Thioredoxin  (H)
   Genes: NoduleIZ_MtrunA17Chr1g0173181

13. thioredoxin-disulfide reductase
   NoduleIII_PROTON + NoduleIII_NADPH + NoduleIII_Ox-Thioredoxin -> NoduleIII_NADP + NoduleIII_Red-Thioredoxin  (C)
   Genes: NoduleIII_MtrunA17Chr5g0407541 or NoduleIII_MtrunA17Chr1g0173181

14. thioredoxin-disulfide reductase
   NoduleIII_PROTON + NoduleIII_NADPH + NoduleIII_Ox-Thioredoxin -> NoduleIII_NADP + NoduleIII_Red-Thioredoxin  (H)
   Genes: NoduleIII_MtrunA17Chr1g0173181

Subsystem: thioredoxin pathway